MetaCyc:adenosine ribonucleotides de novo biosynthesis in an organism or community that the file does not name
Subsystem of Model Exported from COBRA Toolbox (emilpaulitz/PCM), a genome-scale metabolic model of an organism or community that the file does not name. It holds 3 reactions and 2 genes.

reaction | equation | compartment | EC | gene rule | PMID
IMPAL_h: IMP_L-Aspartate ligase | Guanosine triphosphate + Aspartate + Inosine 5-Monophosphate -> Orthophosphate + Guanosine diphosphate + 2 H+, proton + adenylo-succinate | chloroplast | 6.3.4.4 | EZV62_005395 or lcl_VAHF01000002.1_prot_TXG70460.1_2317 | -
R01083: N6-(1,2-dicarboxyethyl)AMP AMP-lyase (fumarate-forming) | adenylo-succinate -> Adenosine 5-monophosphate + Fumarate | chloroplast | 4.3.2.2 | - | -
R00127: ATP:AMP phosphotransferase | Adenosine 5-triphosphate + Adenosine 5-monophosphate <-> 2 Adenosine 5-diphosphate | chloroplast | 2.7.4.3 | - | -

Genes: EZV62_005395, lcl_VAHF01000002.1_prot_TXG70460.1_2317